Amino sugar and nucleotide sugar metabolism - Chryseobacterium sp. 3008163
KEGG pathway chrs00520
Organism: Chryseobacterium sp. 3008163 (Prokaryotes > Bacteria > Bacteroidota > Chryseobacterium)
Genes are placed on KEGG's reference pathway by orthology. The organism may not use every step.
Only part of this genome's gene assignments is listed here.
Class: Metabolism > Glycan biosynthesis and metabolism

GDP-Man biosynthesis, Fru-6P => GDP-Man (module M01000, complete in this genome):
Step 1: D-Fructose 6-phosphate <=> D-Mannose 6-phosphate. D-Mannose 6-phosphate <=> D-Fructose 6-phosphate (R00772, EC 5.3.1.8). Catalysed by mannose-6-phosphate isomerase: EAG08_13560.
Step 2: D-Mannose 6-phosphate <=> D-Mannose 1-phosphate (R01818, EC 5.4.2.8). Catalysed by phosphomannomutase: glmM (EAG08_11405).
Step 3: D-Mannose 1-phosphate <=> GDP-mannose. GTP + D-Mannose 1-phosphate <=> Diphosphate + GDP-mannose (R00885, EC 2.7.7.13). Catalysed by mannose-1-phosphate guanylyltransferase: EAG08_10895.

UDP-GlcA/GalA biosynthesis, UDP-Glc => UDP-GlcA => UDP-GalA (module M00999, complete in this genome):
Step 1: UDP-glucose => UDP-glucuronate. UDP-glucose + H2O + 2 NAD+ <=> UDP-glucuronate + 2 NADH + 2 H+ (R00286, EC 1.1.1.22). Catalysed by UDPglucose 6-dehydrogenase: EAG08_09335.
Step 2: UDP-glucuronate <=> UDP-D-galacturonate (R01385, EC 5.1.3.6). Catalysed by UDP-glucuronate 4-epimerase: EAG08_11875.

UDP-MurNAc biosynthesis, Fru-6P => UDP-MurNAc (module M00995, partly present):
Step 1: D-Fructose 6-phosphate => D-Glucosamine 6-phosphate. L-Glutamine + D-Fructose 6-phosphate <=> L-Glutamate + D-Glucosamine 6-phosphate (R00768, EC 2.6.1.16). Catalysed by glutamine---fructose-6-phosphate transaminase (isomerizing): glmS (EAG08_15550).
Step 2: D-Glucosamine 6-phosphate <=> alpha-D-Glucosamine 1-phosphate. Reaction R02060.
Step 3: alpha-D-Glucosamine 1-phosphate => N-Acetyl-alpha-D-glucosamine 1-phosphate. Reaction R05332.
Step 4: N-Acetyl-alpha-D-glucosamine 1-phosphate => UDP-N-acetyl-alpha-D-glucosamine. Reaction R00416.
Step 5: UDP-N-acetyl-alpha-D-glucosamine => UDP-N-acetyl-3-(1-carboxyvinyl)-D-glucosamine. Phosphoenolpyruvate + UDP-N-acetyl-alpha-D-glucosamine <=> UDP-N-acetyl-3-(1-carboxyvinyl)-D-glucosamine + Orthophosphate (R00660, EC 2.5.1.7). Catalysed by UDP-N-acetylglucosamine 1-carboxyvinyltransferase: murA (EAG08_14960).
Step 6: UDP-N-acetyl-3-(1-carboxyvinyl)-D-glucosamine => UDP-N-acetylmuramate. UDP-N-acetylmuramate + NAD+ <=> UDP-N-acetyl-3-(1-carboxyvinyl)-D-glucosamine + NADH + H+ (R03191, EC 1.3.1.98). Catalysed by UDP-N-acetylmuramate dehydrogenase: EAG08_14910. Alternatively: UDP-N-acetylmuramate + NADP+ <=> UDP-N-acetyl-3-(1-carboxyvinyl)-D-glucosamine + NADPH + H+ (R03192, EC 1.3.1.98). Catalysed by UDP-N-acetylmuramate dehydrogenase: EAG08_14910.

UDP-Glc biosynthesis, Glc => UDP-Glc (module M00549, partly present):
Step 1: alpha-D-Glucose => alpha-D-Glucose 6-phosphate. ATP + alpha-D-Glucose <=> ADP + alpha-D-Glucose 6-phosphate (R01786, EC 2.7.1.2). Catalysed by glucokinase: EAG08_11840.
Step 2: alpha-D-Glucose 6-phosphate <=> D-Glucose 1-phosphate. D-Glucose 1-phosphate <=> alpha-D-Glucose 6-phosphate (R00959, EC 5.4.2.2). Catalysed by phosphoglucomutase: EAG08_19970.
Step 3: D-Glucose 1-phosphate <=> UDP-glucose. Reaction R00289.

UDP-MurNAc biosynthesis, anhMurNAc => UDP-MurNAc (module M00996, partly present):
Step 1: 1,6-Anhydro-N-acetyl-beta-muramate => N-Acetylmuramic acid 6-phosphate. ATP + 1,6-Anhydro-N-acetyl-beta-muramate + H2O <=> ADP + N-Acetylmuramic acid 6-phosphate (R12755, EC 2.7.1.170). Catalysed by anhydro-N-acetylmuramic acid kinase: EAG08_16635.
Step 2: N-Acetylmuramic acid 6-phosphate => N-Acetylmuramate. Reaction R11785.
Step 3: N-Acetylmuramate => N-Acetylmuramic acid alpha-1-phosphate. Reaction R11024.
Step 4: N-Acetylmuramic acid alpha-1-phosphate => UDP-N-acetylmuramate. N-Acetylmuramic acid alpha-1-phosphate + UTP <=> UDP-N-acetylmuramate + Diphosphate (R11025, EC 2.7.7.99). Catalysed by N-acetyl-alpha-D-muramate 1-phosphate uridylyltransferase: EAG08_09730.

Further reactions:
* alpha-D-Galactose 1-phosphate <=> UDP-alpha-D-galactose. UDP-glucose + alpha-D-Galactose 1-phosphate <=> D-Glucose 1-phosphate + UDP-alpha-D-galactose (R00955, EC 2.7.7.12). Catalysed by UDPglucose--hexose-1-phosphate uridylyltransferase: EAG08_00450.
* UDP-glucose <=> UDP-alpha-D-galactose (R00291, EC 5.1.3.2). Catalysed by UDP-glucose 4-epimerase: galE (EAG08_02425).
* UDP-N-acetyl-alpha-D-glucosamine <=> UDP-N-acetyl-D-mannosamine (R00420, EC 5.1.3.14). Catalysed by UDP-N-acetylglucosamine 2-epimerase (non-hydrolysing): EAG08_00825.
* Chitobiose => N-Acetyl-D-glucosamine. Chitobiose + H2O <=> 2 N-Acetyl-D-glucosamine (R00022, EC 3.2.1.52). Catalysed by beta-N-acetylhexosaminidase: EAG08_08435; hexosaminidase: EAG08_03240.
* alpha-D-Glucose 6-phosphate <=> beta-D-Fructose 6-phosphate (R02740, EC 5.3.1.9). Catalysed by glucose-6-phosphate isomerase: EAG08_12520.
* alpha-D-Glucose 6-phosphate <=> D-Fructose 6-phosphate (R13199, EC 5.3.1.9). Catalysed by glucose-6-phosphate isomerase: EAG08_12520.
* D-Glucose 1-phosphate <=> ADP-glucose. ATP + D-Glucose 1-phosphate <=> Diphosphate + ADP-glucose (R00948, EC 2.7.7.27). Catalysed by glucose-1-phosphate adenylyltransferase: EAG08_19495.
* D-Glucose 1-phosphate => dTDP-glucose. dTTP + D-Glucose 1-phosphate <=> Diphosphate + dTDP-glucose (R02328, EC 2.7.7.24). Catalysed by glucose-1-phosphate thymidylyltransferase: EAG08_08395, rfbA (EAG08_09345).
* 1,4-beta-D-Xylan => D-Xylose. D-Xylose + 1,4-beta-D-Xylan <=> 1,4-beta-D-Xylan + H2O (R01433, EC 3.2.1.37). Catalysed by xylan 1,4-beta-xylosidase: EAG08_00620.
* Arabinan => L-Arabinose. Arabinan + H2O <=> Arabinan + L-Arabinose (R01762, EC 3.2.1.55). Catalysed by alpha-L-arabinofuranosidase: EAG08_00570; arabinoxylan arabinofuranohydrolase: EAG08_00595, EAG08_00600.
* D-Fructose => D-Fructose 6-phosphate. ATP + D-Fructose <=> ADP + D-Fructose 6-phosphate (R00760, EC 2.7.1.4). Catalysed by fructokinase: EAG08_00680.

Modules complete in this genome:
* UDP-GlcA/GalA biosynthesis, UDP-Glc => UDP-GlcA => UDP-GalA (M00999)
* GDP-Man biosynthesis, Fru-6P => GDP-Man (M01000)
